# Biosynthesis of nucleotide sugars - Vibrio natriegens
KEGG pathway vna01250
Organism: Vibrio natriegens (Prokaryotes > Bacteria > other Gammaproteobacteria > Vibrio)
Projected from a reference pathway through KEGG orthologs, so not all of it need apply to this organism.
Only part of this genome's gene assignments is listed here.
Class: Pathway map

[UDP-MurNAc biosynthesis, Fru-6P => UDP-MurNAc (module M00995, complete in this genome)]
1) D-Fructose 6-phosphate => D-Glucosamine 6-phosphate. L-Glutamine + D-Fructose 6-phosphate <=> L-Glutamate + D-Glucosamine 6-phosphate (R00768, EC 2.6.1.16). Catalysed by glutamine---fructose-6-phosphate transaminase (isomerizing): PN96_11545.
2) D-Glucosamine 6-phosphate => alpha-D-Glucosamine 1-phosphate. alpha-D-Glucosamine 1-phosphate <=> D-Glucosamine 6-phosphate (R02060, EC 5.4.2.10). Catalysed by phosphoglucosamine mutase: glmM (PN96_01620).
3) alpha-D-Glucosamine 1-phosphate => N-Acetyl-alpha-D-glucosamine 1-phosphate. Acetyl-CoA + alpha-D-Glucosamine 1-phosphate <=> CoA + N-Acetyl-alpha-D-glucosamine 1-phosphate (R05332, EC 2.3.1.157). Catalysed by bifunctional UDP-N-acetylglucosamine pyrophosphorylase / glucosamine-1-phosphate N-acetyltransferase: glmU (PN96_13430).
4) N-Acetyl-alpha-D-glucosamine 1-phosphate => UDP-N-acetyl-alpha-D-glucosamine. UTP + N-Acetyl-alpha-D-glucosamine 1-phosphate <=> Diphosphate + UDP-N-acetyl-alpha-D-glucosamine (R00416, EC 2.7.7.23). Catalysed by bifunctional UDP-N-acetylglucosamine pyrophosphorylase / glucosamine-1-phosphate N-acetyltransferase: glmU.
5) UDP-N-acetyl-alpha-D-glucosamine => UDP-N-acetyl-3-(1-carboxyvinyl)-D-glucosamine. Phosphoenolpyruvate + UDP-N-acetyl-alpha-D-glucosamine <=> UDP-N-acetyl-3-(1-carboxyvinyl)-D-glucosamine + Orthophosphate (R00660, EC 2.5.1.7). Catalysed by UDP-N-acetylglucosamine 1-carboxyvinyltransferase: PN96_00550.
6) UDP-N-acetyl-3-(1-carboxyvinyl)-D-glucosamine => UDP-N-acetylmuramate. UDP-N-acetylmuramate + NAD+ <=> UDP-N-acetyl-3-(1-carboxyvinyl)-D-glucosamine + NADH + H+ (R03191, EC 1.3.1.98). Catalysed by UDP-N-acetylmuramate dehydrogenase: PN96_00050. Alternatively: UDP-N-acetylmuramate + NADP+ <=> UDP-N-acetyl-3-(1-carboxyvinyl)-D-glucosamine + NADPH + H+ (R03192, EC 1.3.1.98). Catalysed by UDP-N-acetylmuramate dehydrogenase: PN96_00050.

[ADP-LDmanHep biosynthesis, sedoheptulose-7P => ADP-LDmanHep (module M00064, complete in this genome)]
1) Sedoheptulose 7-phosphate <=> D-glycero-beta-D-manno-Heptose 7-phosphate (R05645, EC 5.3.1.28). Catalysed by D-sedoheptulose 7-phosphate isomerase: gmhA (PN96_02410).
2) D-glycero-beta-D-manno-Heptose 7-phosphate => D-glycero-beta-D-manno-Heptose 1,7-bisphosphate. ATP + D-glycero-beta-D-manno-Heptose 7-phosphate <=> ADP + D-glycero-beta-D-manno-Heptose 1,7-bisphosphate (R05646, EC 2.7.1.167). Catalysed by D-beta-D-heptose 7-phosphate kinase / D-beta-D-heptose 1-phosphate adenosyltransferase: PN96_11365.
3) D-glycero-beta-D-manno-Heptose 1,7-bisphosphate => D-glycero-beta-D-manno-Heptose 1-phosphate. D-glycero-beta-D-manno-Heptose 1,7-bisphosphate + H2O <=> D-glycero-beta-D-manno-Heptose 1-phosphate + Orthophosphate (R05647, EC 3.1.3.82). Catalysed by D-glycero-D-manno-heptose 1,7-bisphosphate phosphatase: PN96_09980.
4) D-glycero-beta-D-manno-Heptose 1-phosphate => ADP-D-glycero-beta-D-manno-heptose. ATP + D-glycero-beta-D-manno-Heptose 1-phosphate <=> Diphosphate + ADP-D-glycero-beta-D-manno-heptose (R05644, EC 2.7.7.70). Catalysed by D-beta-D-heptose 7-phosphate kinase / D-beta-D-heptose 1-phosphate adenosyltransferase: PN96_11365.
5) ADP-D-glycero-beta-D-manno-heptose <=> ADP-L-glycero-beta-D-manno-heptose (R05176, EC 5.1.3.20). Catalysed by ADP-L-glycero-D-manno-heptose 6-epimerase: PN96_12355.

[dTDP-L-Rha biosynthesis, Glc-1P => dTDP-L-Rha (module M00793, complete in this genome)]
1) D-Glucose 1-phosphate => dTDP-glucose. dTTP + D-Glucose 1-phosphate <=> Diphosphate + dTDP-glucose (R02328, EC 2.7.7.24). Catalysed by glucose-1-phosphate thymidylyltransferase: PN96_12210.
2) dTDP-glucose => dTDP-4-oxo-6-deoxy-D-glucose. dTDP-glucose <=> dTDP-4-oxo-6-deoxy-D-glucose + H2O (R06513, EC 4.2.1.46). Catalysed by dTDP-glucose 4,6-dehydratase: PN96_12235.
3) dTDP-4-oxo-6-deoxy-D-glucose <=> dTDP-4-dehydro-beta-L-rhamnose (R06514, EC 5.1.3.13). Catalysed by dTDP-4-dehydrorhamnose 3,5-epimerase: PN96_12215.
4) dTDP-4-dehydro-beta-L-rhamnose => dTDP-L-rhamnose. dTDP-L-rhamnose + NADP+ <=> dTDP-4-dehydro-beta-L-rhamnose + NADPH + H+ (R02777, EC 1.1.1.133). Catalysed by dTDP-4-dehydrorhamnose reductase: PN96_12230.

[UDP-GalNAcA biosynthesis, UDP-GlcNAc => UDP-GalNAcA (module M01036, complete in this genome)]
1) UDP-N-acetyl-alpha-D-glucosamine => UDP-N-acetyl-2-amino-2-deoxy-D-glucuronate. UDP-N-acetyl-alpha-D-glucosamine + 2 NAD+ + H2O <=> UDP-N-acetyl-2-amino-2-deoxy-D-glucuronate + 2 NADH + 2 H+ (R00421, EC 1.1.1.136). Catalysed by UDP-N-acetyl-D-glucosamine/UDP-N-acetyl-D-galactosamine dehydrogenase: PN96_12165.
2) UDP-N-acetyl-2-amino-2-deoxy-D-glucuronate <=> UDP-N-acetyl-D-galactosaminuronic acid (R08706, EC 5.1.3.45). Catalysed by UDP-N-acetylglucosamine/UDP-N-acetyl-alpha-D-glucosaminouronate 4-epimerase: PN96_12155.
3) From the substrate of step 1: UDP-N-acetyl-alpha-D-glucosamine <=> UDP-N-acetyl-D-galactosamine (R00418, EC 5.1.3.7). Catalysed by UDP-N-acetylglucosamine/UDP-N-acetyl-alpha-D-glucosaminouronate 4-epimerase: PN96_12155.
4) UDP-N-acetyl-D-galactosamine => UDP-N-acetyl-D-galactosaminuronic acid. UDP-N-acetyl-D-galactosamine + 2 NAD+ + H2O <=> UDP-N-acetyl-D-galactosaminuronic acid + 2 NADH + 2 H+ (R06894, EC 1.1.1.-). Catalysed by UDP-N-acetyl-D-glucosamine/UDP-N-acetyl-D-galactosamine dehydrogenase: PN96_12165.

[UDP-Glc biosynthesis, Glc => UDP-Glc (module M00549, complete in this genome)]
1) alpha-D-Glucose => alpha-D-Glucose 6-phosphate. ATP + alpha-D-Glucose <=> ADP + alpha-D-Glucose 6-phosphate (R01786, EC 2.7.1.2). Catalysed by glucokinase: glk (PN96_22390).
2) alpha-D-Glucose 6-phosphate => D-Glucose 1-phosphate. D-Glucose 1-phosphate <=> alpha-D-Glucose 6-phosphate (R00959, EC 5.4.2.2). Catalysed by phosphoglucomutase: PN96_09320.
3) D-Glucose 1-phosphate => UDP-glucose. UTP + D-Glucose 1-phosphate <=> Diphosphate + UDP-glucose (R00289, EC 2.7.7.9). Catalysed by UTP--glucose-1-phosphate uridylyltransferase: PN96_00290, PN96_12260.

[UDP-Gal biosynthesis, Gal => UDP-Gal (module M00554, complete in this genome)]
1) alpha-D-Galactose => alpha-D-Galactose 1-phosphate. ATP + alpha-D-Galactose <=> ADP + alpha-D-Galactose 1-phosphate (R01092, EC 2.7.1.6). Catalysed by galactokinase: PN96_22130.
2) alpha-D-Galactose 1-phosphate => UDP-alpha-D-galactose. UDP-glucose + alpha-D-Galactose 1-phosphate <=> D-Glucose 1-phosphate + UDP-alpha-D-galactose (R00955, EC 2.7.7.12). Catalysed by UDPglucose--hexose-1-phosphate uridylyltransferase: PN96_15930, PN96_22135.

[UDP-GlcA/GalA biosynthesis, UDP-Glc => UDP-GlcA => UDP-GalA (module M00999, complete in this genome)]
1) UDP-glucose => UDP-glucuronate. UDP-glucose + H2O + 2 NAD+ <=> UDP-glucuronate + 2 NADH + 2 H+ (R00286, EC 1.1.1.22). Catalysed by UDPglucose 6-dehydrogenase: PN96_12185.
2) UDP-glucuronate <=> UDP-D-galacturonate (R01385, EC 5.1.3.6). Catalysed by UDP-glucuronate 4-epimerase: PN96_03660.

[UDP-Galf biosynthesis, UDP-Glc => UDP-Galf (module M01004, complete in this genome)]
1) UDP-glucose <=> UDP-alpha-D-galactose (R00291, EC 5.1.3.2). Catalysed by UDP-glucose 4-epimerase: PN96_12240, PN96_15935, PN96_20615, PN96_22140.
2) UDP-alpha-D-galactose <=> UDP-alpha-D-galactofuranose (R00505, EC 5.4.99.9). Catalysed by UDP-galactopyranose mutase: PN96_12385.

[CMP-KDO biosynthesis, ribulose-5P => CMP-KDO (module M00063, partly present)]
1) D-Ribulose 5-phosphate => D-Arabinose 5-phosphate. D-Arabinose 5-phosphate <=> D-Ribulose 5-phosphate (R01530, EC 5.3.1.13). Catalysed by arabinose-5-phosphate isomerase: PN96_00510.
2) D-Arabinose 5-phosphate => 3-Deoxy-D-manno-octulosonate 8-phosphate. 3-Deoxy-D-manno-octulosonate 8-phosphate + Orthophosphate <=> Phosphoenolpyruvate + D-Arabinose 5-phosphate + H2O (R03254, EC 2.5.1.55). Catalysed by 2-dehydro-3-deoxyphosphooctonate aldolase (KDO 8-P synthase): PN96_09700.
3) 3-Deoxy-D-manno-octulosonate 8-phosphate => 3-Deoxy-D-manno-octulosonate. Reaction R03350.
4) 3-Deoxy-D-manno-octulosonate => CMP-3-deoxy-D-manno-octulosonate. CTP + 3-Deoxy-D-manno-octulosonate <=> Diphosphate + CMP-3-deoxy-D-manno-octulosonate (R03351, EC 2.7.7.38). Catalysed by 3-deoxy-manno-octulosonate cytidylyltransferase (CMP-KDO synthetase): PN96_08495.

[GDP-DDmanHep biosynthesis, sedoheptulose-7P => GDP-DDmanHep (module M01028, partly present)]
1) Sedoheptulose 7-phosphate <=> D-glycero-alpha-D-manno-Heptose 7-phosphate (R09769, EC 5.3.1.28). Catalysed by D-sedoheptulose 7-phosphate isomerase: gmhA.
2) D-glycero-alpha-D-manno-Heptose 7-phosphate => D-glycero-alpha-D-manno-Heptose 1,7-bisphosphate. Reaction R09770.
3) D-glycero-alpha-D-manno-Heptose 1,7-bisphosphate => D-glycero-alpha-D-manno-Heptose 1-phosphate. D-glycero-alpha-D-manno-Heptose 1,7-bisphosphate + H2O <=> D-glycero-alpha-D-manno-Heptose 1-phosphate + Orthophosphate (R09771, EC 3.1.3.83). Catalysed by D-glycero-D-manno-heptose 1,7-bisphosphate phosphatase: PN96_09980.
4) D-glycero-alpha-D-manno-Heptose 1-phosphate => GDP-D-glycero-alpha-D-manno-heptose. Reaction R09772.

[Further reactions]
  UDP-N-acetyl-alpha-D-glucosamine => UDP-2-acetamido-4-dehydro-2,6-dideoxyglucose. UDP-N-acetyl-alpha-D-glucosamine <=> UDP-2-acetamido-4-dehydro-2,6-dideoxyglucose + H2O (R10266, EC 4.2.1.135). Catalysed by UDP-N-acetylglucosamine 4,6-dehydratase: PN96_12100.
  D-Mannose 6-phosphate <=> D-Mannose 1-phosphate (R01818, EC 5.4.2.8). Catalysed by phosphomannomutase: PN96_22645.
  1,6-Anhydro-N-acetyl-beta-muramate => N-Acetylmuramic acid 6-phosphate. ATP + 1,6-Anhydro-N-acetyl-beta-muramate + H2O <=> ADP + N-Acetylmuramic acid 6-phosphate (R12755, EC 2.7.1.170). Catalysed by anhydro-N-acetylmuramic acid kinase: PN96_10825.
  N-Acetyl-D-glucosamine => N-Acetyl-D-glucosamine 6-phosphate. ATP + N-Acetyl-D-glucosamine <=> ADP + N-Acetyl-D-glucosamine 6-phosphate (R01201, EC 2.7.1.59). Catalysed by N-acetylglucosamine kinase: PN96_05940.
  D-Glucose 1-phosphate => ADP-glucose. ATP + D-Glucose 1-phosphate <=> Diphosphate + ADP-glucose (R00948, EC 2.7.7.27). Catalysed by glucose-1-phosphate adenylyltransferase: glgC (PN96_08305), glgC (PN96_20845).
  alpha-D-Glucose 6-phosphate <=> D-Fructose 6-phosphate (R13199, EC 5.3.1.9). Catalysed by glucose-6-phosphate isomerase: pgi (PN96_14920).
  UDP-L-arabinose <=> UDP-L-arabinofuranose (R09009, EC 5.4.99.9). Catalysed by UDP-galactopyranose mutase: PN96_12385.
  D-Fructose => D-Fructose 6-phosphate. ATP + D-Fructose <=> ADP + D-Fructose 6-phosphate (R00760, EC 2.7.1.4). Catalysed by fructokinase: PN96_07145.

[Modules complete in this genome]
  ADP-LDmanHep biosynthesis, sedoheptulose-7P => ADP-LDmanHep (M00064)
  UDP-Glc biosynthesis, Glc => UDP-Glc (M00549)
  UDP-Gal biosynthesis, Gal => UDP-Gal (M00554)
  dTDP-L-Rha biosynthesis, Glc-1P => dTDP-L-Rha (M00793)
  UDP-GlcNAc biosynthesis, prokaryotes, Fru-6P => UDP-GlcNAc (M00909)
  UDP-MurNAc biosynthesis, Fru-6P => UDP-MurNAc (M00995)
  UDP-GalNAcA biosynthesis, UDP-GlcNAc => UDP-GalNAcA (M01036)
  UDP-GlcA/GalA biosynthesis, UDP-Glc => UDP-GlcA => UDP-GalA (M00999)
  UDP-Galf biosynthesis, UDP-Glc => UDP-Galf (M01004)
